One subsystem of Path2Models BMID000000142693, a genome-scale metabolic model of Staphylococcus aureus subsp. aureus LGA251: 20 reactions and 19 genes.
The model assigns no subsystems; reactions are grouped by the KEGG pathway of their KEGG reaction, so a group may be only a fragment of its pathway. Arrows are two-way because the pipeline did not curate directions.

reaction | equation | compartment | EC | gene rule | PMID
ATP:L-aspartate 4-phosphotransferase | ATP + L-aspartate(1-) ⇌ 4-phosphonato-L-aspartic acid(2-) + ADP | intracellular | 2.7.2.4 | SARLGA251_12360 or SARLGA251_13090 | -
L-Aspartate-4-semialdehyde:NADP+ oxidoreductase (phosphorylating) | H(+) + 4-phosphonato-L-aspartic acid(2-) + NADPH ⇌ L-aspartate 4-semialdehyde + NADP(+) + phosphate | intracellular | 1.2.1.11 | SARLGA251_13100 | -
L-Homoserine:NAD+ oxidoreductase | H(+) + NADH(2-) + L-aspartate 4-semialdehyde ⇌ L-homoserine zwitterion + NAD(+) | intracellular | 1.1.1.3 | SARLGA251_12370 | -
L-homoserine:NADP+ oxidoreductase | H(+) + L-aspartate 4-semialdehyde + NADPH ⇌ L-homoserine zwitterion + NADP(+) | intracellular | 1.1.1.3 | SARLGA251_12370 | -
Acetyl-CoA:L-homoserine O-acetyltransferase | CoA + O-acetyl-L-homoserine zwitterion ⇌ acetyl-CoA(4-) + L-homoserine zwitterion | intracellular | 2.3.1.31 | SARLGA251_00120 | -
acetyl-CoA:L-serine O-acetyltransferase | CoA + O-acetyl-L-serine zwitterion ⇌ acetyl-CoA(4-) + L-serine | intracellular | 2.3.1.30 | SARLGA251_04640 | -
L-Serine hydro-lyase | 2-aminoacrylic acid + H2O ⇌ L-serine | intracellular | 4.3.1.17 | SARLGA251_23050 or SARLGA251_23060 | -
3-Mercaptolactate:NAD+ oxidoreductase | H(+) + NADH(2-) + 3-mercaptopyruvate ⇌ NAD(+) + 3-Mercaptolactate | intracellular | 1.1.1.27 | SARLGA251_02050 or SARLGA251_23750 | -
Methylthioadenosine methylthioribohydrolase | adenine + 5-S-methyl-5-thio-alpha-D-ribofuranose ⇌ 5'-S-methyl-5'-thioadenosine + H2O | intracellular | 3.2.2.16, 3.2.2.9 | SARLGA251_15040 | -
L-cystathionine L-homocysteine-lyase (deaminating; pyruvate-forming) | H2O + L-cystathionine dizwitterion ⇌ homocysteine zwitterion + NH4(+) + pyruvate | intracellular | 4.4.1.8 | SARLGA251_03200 | -
5-Methyltetrahydropteroyltri-L-glutamate:L-homocysteine S-methyltransferase | homocysteine zwitterion + 5-methyltetrahydropteroyltri-L-glutamate(4-) ⇌ tetrahydropteroyltri-L-glutamate(4-) + L-methionine zwitterion | intracellular | 2.1.1.14 | SARLGA251_03180 or SARLGA251_03190 | -
ATP:L-methionine S-adenosyltransferase | H2O + ATP + L-methionine zwitterion ⇌ diphosphate(3-) + S-adenosyl-L-methionine + phosphate | intracellular | 2.5.1.6 | SARLGA251_16740 | -
S-Adenosyl-L-methionine:L-homocysteine S-methyltransferase | H(+) + S-adenosyl-L-homocysteine + L-methionine zwitterion ⇌ homocysteine zwitterion + S-adenosyl-L-methionine | intracellular | 2.1.1.-, 2.1.1.10 | SARLGA251_03190 or SARLGA251_03180 | -
S-(5-deoxy-D-ribos-5-yl)-L-homocysteine homocysteine-lyase [(4S)-4,5-dihydroxypentan-2,3-dione-forming] | homocysteine zwitterion + (S)-4,5-dihydroxypentane-2,3-dione ⇌ S-(5-deoxy-D-ribos-5-yl)-L-homocysteine zwitterion | intracellular | 4.4.1.21 | SARLGA251_19350 | -
S-Adenosyl-L-homocysteine homocysteinylribohydrolase | adenine + S-(5-deoxy-D-ribos-5-yl)-L-homocysteine zwitterion ⇌ S-adenosyl-L-homocysteine + H2O | intracellular | 3.2.2.9 | SARLGA251_15040 | -
5-Methyltetrahydrofolate:L-homocysteine S-methyltransferase | L-methionine zwitterion + (6S)-5,6,7,8-tetrahydrofolate ⇌ homocysteine zwitterion + 5-methyltetrahydrofolate(2-) | intracellular | 2.1.1.13, 2.1.1.14 | SARLGA251_03180 or SARLGA251_03190 | -
Trimethylaminoacetate:L-homosysteine S-methyltransferase | homocysteine zwitterion + betaine ⇌ N,N-dimethylglycine zwitterion + L-methionine zwitterion | intracellular | 2.1.1.5 | SARLGA251_03180 or SARLGA251_03190 | -
L-Cystine L-Cysteine-lyase (deaminating) | H2O + L-cystine zwitterion ⇌ NH4(+) + pyruvate + 3-disulfanyl-L-alanine zwitterion | intracellular | 4.4.1.1, 4.4.1.8 | SARLGA251_03200 | -
L-Cysteine hydrogen-sulfide-lyase (deaminating; pyruvate-forming) | H2O + L-cysteine zwitterion ⇌ H(+) + NH4(+) + pyruvate + hydrogen sulfide | intracellular | 4.1.99.1, 4.4.1.1, 4.4.1.8 | SARLGA251_03200 | -
O3-acetyl-L-serine:hydrogen-sulfide 2-amino-2-carboxyethyltransferase | acetate + L-cysteine zwitterion ⇌ O-acetyl-L-serine zwitterion + hydrogen sulfide | intracellular | 2.5.1.47, 2.5.1.49, 2.5.1.65, 4.2.99.8 | SARLGA251_00910 or SARLGA251_03930 or SARLGA251_04470 | -

Genes: SARLGA251_12360, SARLGA251_13090, SARLGA251_13100, SARLGA251_12370, SARLGA251_15040, SARLGA251_03200, SARLGA251_03180, SARLGA251_03190, SARLGA251_16740, SARLGA251_19350, SARLGA251_00910, SARLGA251_03930, SARLGA251_04470, SARLGA251_04640, SARLGA251_23050, SARLGA251_23060, SARLGA251_02050, SARLGA251_23750, SARLGA251_00120

Subsystem: Cysteine and methionine metabolism